Pyrimidine metabolism in an organism or community that the file does not name
Subsystem of sbicolor_3.1.1_plastid_Thylakoid_Reconstruction_ComplexFix_070224 (samseaver/RNASeq_Enzyme_Abundance), a genome-scale metabolic model of an organism or community that the file does not name. It holds 13 reactions and 10 genes.
The model file names no subsystems; reactions are grouped by the subsystem or pathway that their identifiers have in BiGG, VMH, KEGG or MetaCyc, so a group may be only a fragment of its pathway.

reaction | equation | compartment | EC | gene rule | PMID
ATP:nucleoside-diphosphate phosphatransferase | UDP + ATP <=> UTP + ADP | d0 | 2.7.4.6 | Sobic.008G123600 | -
ATP:nucleoside-diphosphate phosphatransferase | CDP + ATP <=> CTP + ADP | d0 | 2.7.4.6 | Sobic.008G123600 | -
Carbon-dioxide:L-glutamine amido-ligase (ADP-forming, | H2O + 2 ATP + L-Glutamine + H2CO3 => Carbamoylphosphate + 2 ADP + Phosphate + L-Glutamate + 2 H+ | d0 | 6.3.5.5 | Sobic.003G193700 and Sobic.004G265900 | -
Carbamoyl-phosphate:L-aspartate carbamoyltransferase | L-Aspartate + Carbamoylphosphate => N-Carbamoyl-L-aspartate + Phosphate + H+ | d0 | 2.1.3.2 | Sobic.007G092200 | -
(S)-Dihydroorotate amidohydrolase | S-Dihydroorotate + H2O <=> H+ + N-Carbamoyl-L-aspartate | d0 | 3.5.2.3 | Sobic.003G294100 | -
5,6-Dihydrouracil:NADP+ oxidoreductase | Hydrouracil + NADP <=> NADPH + H+ + Uracil | d0 | 1.3.1.2 | Sobic.004G246200 | -
UMP:pyrophosphate phosphoribosyltransferase | Uracil + PRPP => UMP + PPi + H+ | d0 | 2.4.2.9 | Sobic.009G160500 or Sobic.007G218600 | -
ATP:nucleoside-diphosphate phosphatransferase | dTDP + ATP <=> TTP + ADP | d0 | 2.7.4.6 | Sobic.008G123600 | -
ATP:nucleoside-diphosphate phosphatransferase | dCDP + ATP <=> dCTP + ADP | d0 | 2.7.4.6 | Sobic.008G123600 | -
ATP:nucleoside-diphosphate phosphatransferase | dUDP + ATP <=> dUTP + ADP | d0 | 2.7.4.6 | Sobic.008G123600 | -
Orotidine-5'-phosphate carboxy-lyase | Orotidylic acid + H+ => CO2 + UMP | cytosol | 4.1.1.23 | Sobic.003G427200 or Sobic.003G427300 | -
Orotidine-5'-phosphate:pyrophosphate phosphoribosyltransferase | PPi + H+ + Orotidylic acid <=> PRPP + Orotate | cytosol | 2.4.2.10 | Sobic.003G427200 or Sobic.003G427300 | -
(S)-Dihydroorotate:(acceptor) oxidoreductase | S-Dihydroorotate + NAD <=> NADH + Orotate | cytosol | 1.3.1.14, 1.3.3.2 | - | -